One subsystem of AGORA2 Lactobacillus paracasei subsp tolerans Lpl7, a genome-scale metabolic model of Lactobacillus paracasei subsp tolerans Lpl7, version 2.01: 7 reactions and 9 genes.
Reactions are grouped by the subsystem they have in other AGORA2 strains.

- D-Glutamate ⇌ L-glutamate in the cytoplasm. glutamate racemase (EC 5.1.1.3), encoded by 1256230.3.1569.peg.
- ATP + L-glutamate + proton ⇌ ADP + L-Glutamyl 1-phosphate in the cytoplasm. ATP:L-glutamate 1-phosphotransferase, encoded by WP_003564267.1 or LPL7_RS10360.
- ATP + L-glutamate + Ammonium → ADP + L-glutamine + proton + hydrogenphosphate in the cytoplasm. Glutamine Synthetase (EC 6.3.1.2), encoded by 1256230.3.1642_18.peg or 1256230.3.368_18.peg.
- 2 L-glutamate + Nicotinamide adenine dinucleotide phosphate ⇌ 2-Oxoglutarate + L-glutamine + proton + Nicotinamide adenine dinucleotide phosphate - reduced in the cytoplasm. L-Glutamate:NADP+ oxidoreductase (transaminating) (EC 1.4.1.13), encoded by LPL7_RS07580 and LPL7_RS07575.
- L-glutamate + Water + Nicotinamide adenine dinucleotide phosphate ⇌ 2-Oxoglutarate + proton + Nicotinamide adenine dinucleotide phosphate - reduced + Ammonium in the cytoplasm. glutamate dehydrogenase (NADP) (EC 1.4.1.4), encoded by 1256230.3.2469_8.peg.
- 2-Oxoglutarate + L-glutamine + proton + Nicotinamide adenine dinucleotide - reduced → 2 L-glutamate + Nicotinamide adenine dinucleotide in the cytoplasm. glutamate synthase (NADH2) (EC 1.4.1.13), encoded by 1256230.3.1419_1.peg.
- L-glutamate + proton → 4-Aminobutanoate + Carbon dioxide in the cytoplasm. Glutamate Decarboxylase (EC 4.1.1.15), no gene assigned.

Subsystem: Glutamate metabolism